reduced_model_S8 (LewisLabUCSD/iCHO3K): TRANSPORT, MITOCHONDRIAL (part 1 of 2)
Organism: an organism or community that the file does not name
324 reactions and 80 genes.

1. 11-deoxycorticosterone intracellular transport
   11-deoxycorticosterone [cytosol] <=> 11-deoxycorticosterone [mitochondrion]

2. transport of 3aib D into mitochondria
   d-3-amino-isobutanoate [cytosol] <=> d-3-amino-isobutanoate [mitochondrion]

3. 3-methyl-2-oxobutanoate mitochondrial transport via proton symport
   H+ [cytosol] + 3-methyl-2-oxobutanoate [cytosol] <=> H+ [mitochondrion] + 3-methyl-2-oxobutanoate [mitochondrion]

4. 3-Methyl-2-oxopentanoate mitochondrial transport via proton symport
   H+ [cytosol] + (s)-3-methyl-2-oxopentanoate [cytosol] <=> H+ [mitochondrion] + (s)-3-methyl-2-oxopentanoate [mitochondrion]

5. 4-methyl-2-oxopentanoate mitochondrial transport via proton symport
   H+ [cytosol] + 4-methyl-2-oxopentanoate [cytosol] <=> H+ [mitochondrion] + 4-methyl-2-oxopentanoate [mitochondrion]

6. 4-methylpentanal transport (mitochondria)
   4-methylpentanal [cytosol] <=> 4-methylpentanal [mitochondrion]

7. Transport of 5, 8, 11, 14, 17-Eicosapentenoic Acid, Mitochondrial
   H+ [cytosol] + 5,8,11,14,17-eicosapentenoic acid [mitochondrion] => H+ [mitochondrion] + 5,8,11,14,17-eicosapentenoic acid [cytosol]
   Genes: Ucp1

8. Acetoacetate mitochondrial transport via H+ symport
   H+ [cytosol] + acetoacetate [cytosol] <=> H+ [mitochondrion] + acetoacetate [mitochondrion]
   Genes: Slc16a1

9. acetaldehyde mitochondrial diffusion
   acetaldehyde [mitochondrion] <=> acetaldehyde [cytosol]

10. acetone mitochondrial transport via proton symport
   H+ [cytosol] + Acetone [cytosol] <=> H+ [mitochondrion] + Acetone [mitochondrion]
   Genes: Slc16a1

11. O-acetylcarnintine transport into mitochondria via diffusion
   o acetylcarnitine c9h17no4 [cytosol] => o acetylcarnitine c9h17no4 [mitochondrion]
   Genes: Slc25a20

12. Mitochondrial Carrier (Mc) Tcdb:2.A.29.8.3
   o acetylcarnitine c9h17no4 [cytosol] + l-carnitine [mitochondrion] <=> o acetylcarnitine c9h17no4 [mitochondrion] + l-carnitine [cytosol]
   Genes: Slc25a20

13. HMR 2603
   l-carnitine [cytosol] + Lauroylcarnitine [mitochondrion] <=> l-carnitine [mitochondrion] + Lauroylcarnitine [cytosol]
   Genes: Slc25a20

14. L-carnitine transport out of mitochondria via diffusion
   l-carnitine [mitochondrion] => l-carnitine [cytosol]
   Genes: Slc25a20

15. HMR_2606
   l-carnitine [cytosol] + tridecanoylcarnitine [mitochondrion] <=> l-carnitine [mitochondrion] + tridecanoylcarnitine [cytosol]
   Genes: Slc25a20

16. Carnitine O-Acetyltransferase
   CoA + Lauroylcarnitine <=> l-carnitine + dodecanoyl-coa (n-c12:0coa)  (mitochondrion)
   Genes: Crat or Cpt2

17. Carnitine O-Acetyltransferase
   CoA + tridecanoylcarnitine <=> l-carnitine + tridecanoyl coenzyme a  (mitochondrion)
   Genes: Crat or Cpt2

18. HMR 2609
   l-carnitine [cytosol] + tetradecanoylcarnitine [mitochondrion] <=> l-carnitine [mitochondrion] + tetradecanoylcarnitine [cytosol]
   Genes: Slc25a20

19. Carnitine O-Acetyltransferase
   2 H+ + l-carnitine + 9e-tetradecenoyl coenzyme a <=> CoA + tetradecanoylcarnitine  (mitochondrion)
   Genes: Crat or Cpt2

20. HMR_2616
   l-carnitine [cytosol] + tetradecenoylcarnitine(7) [mitochondrion] <=> l-carnitine [mitochondrion] + tetradecenoylcarnitine(7) [cytosol]
   Genes: Slc25a20

21. Carnitine O-Acetyltransferase
   l-carnitine + cis-7-tetradecenoyl-CoA <=> CoA + tetradecenoylcarnitine(7)  (mitochondrion)
   Genes: Crat or Cpt2

22. HMR 2621
   l-carnitine [cytosol] + tetradecenoylcarnitine(9) [mitochondrion] <=> l-carnitine [mitochondrion] + tetradecenoylcarnitine(9) [cytosol]
   Genes: Slc25a20

23. Carnitine O-Acetyltransferase
   l-carnitine + (5Z)-tetradecenoyl-CoA(4-) <=> CoA + tetradecenoylcarnitine(9)  (mitochondrion)
   Genes: Crat or Cpt2

24. HMR 2624
   l-carnitine [cytosol] + pendtadenoyl carnitine [mitochondrion] <=> l-carnitine [mitochondrion] + pendtadenoyl carnitine [cytosol]
   Genes: Slc25a20

25. HMR 2634
   l-carnitine [cytosol] + trans-hexadec-2-enoyl carnitine [mitochondrion] <=> l-carnitine [mitochondrion] + trans-hexadec-2-enoyl carnitine [cytosol]
   Genes: Slc25a20

26. Carnitine O-Acetyltransferase
   l-carnitine + 7z-hexadecenoyl coenzyme a <=> CoA + trans-hexadec-2-enoyl carnitine  (mitochondrion)
   Genes: Crat or Cpt2

27. HMR 2644
   l-carnitine [cytosol] + heptadecanoyl carnitine [mitochondrion] <=> l-carnitine [mitochondrion] + heptadecanoyl carnitine [cytosol]
   Genes: Slc25a20

28. HMR_2655
   l-carnitine [cytosol] + stearoylcarnitine [mitochondrion] <=> l-carnitine [mitochondrion] + stearoylcarnitine [cytosol]
   Genes: Slc25a20

29. Carnitine O-Acetyltransferase
   l-carnitine + 13z-octadecenoyl coenzyme a <=> CoA + octadecenoyl carnitine  (mitochondrion)
   Genes: Crat or Cpt2

30. Mitochondrial Carrier (Mc) Tcdb:2.A.29.8.3
   l-carnitine [mitochondrion] + octadecenoyl carnitine [cytosol] <=> l-carnitine [cytosol] + octadecenoyl carnitine [mitochondrion]
   Genes: Slc25a20

31. HMR 2661
   l-carnitine [cytosol] + Vaccenyl carnitine [mitochondrion] <=> l-carnitine [mitochondrion] + Vaccenyl carnitine [cytosol]
   Genes: Slc25a20

32. Carnitine O-Acetyltransferase
   CoA + Vaccenyl carnitine <=> l-carnitine + cis-vaccenoyl CoA  (mitochondrion)
   Genes: Crat or Cpt2

33. HMR 2667
   l-carnitine [mitochondrion] + elaidic carnitine [cytosol] <=> l-carnitine [cytosol] + elaidic carnitine [mitochondrion]
   Genes: Slc25a20

34. HMR 2670
   l-carnitine [cytosol] + octadecenoylcarnitine(11) [mitochondrion] <=> l-carnitine [mitochondrion] + octadecenoylcarnitine(11) [cytosol]
   Genes: Slc25a20

35. Carnitine O-Acetyltransferase
   l-carnitine + 9e-octadecenoic acid <=> CoA + elaidic carnitine  (mitochondrion)
   Genes: Crat or Cpt2

36. Carnitine O-Acetyltransferase
   l-carnitine + (7Z)-octadecenoyl-CoA <=> CoA + octadecenoylcarnitine(11)  (mitochondrion)
   Genes: Crat or Cpt2

37. HMR 2673
   l-carnitine [mitochondrion] + linoelaidyl carnitine [cytosol] <=> l-carnitine [cytosol] + linoelaidyl carnitine [mitochondrion]
   Genes: Slc25a20

38. HMR 2676
   l-carnitine [cytosol] + nonadecanoylcarnitine [mitochondrion] <=> l-carnitine [mitochondrion] + nonadecanoylcarnitine [cytosol]
   Genes: Slc25a20

39. Carnitine O-Acetyltransferase
   CoA + nonadecanoylcarnitine <=> l-carnitine + nonadecanoyl coenzyme a  (mitochondrion)
   Genes: Crat or Cpt2

40. HMR 2679
   l-carnitine [cytosol] + arachidyl carnitine [mitochondrion] <=> l-carnitine [mitochondrion] + arachidyl carnitine [cytosol]
   Genes: Slc25a20

41. HMR 2682
   l-carnitine [cytosol] + eicosenoylcarnitine(7) [mitochondrion] <=> l-carnitine [mitochondrion] + eicosenoylcarnitine(7) [cytosol]
   Genes: Slc25a20

42. Carnitine O-Acetyltransferase
   l-carnitine + 13z-eicosenoyl coenzyme a <=> CoA + eicosenoylcarnitine(7)  (mitochondrion)
   Genes: Crat or Cpt2

43. HMR 2685
   l-carnitine [cytosol] + eicosenoylcarnitine(9) [mitochondrion] <=> l-carnitine [mitochondrion] + eicosenoylcarnitine(9) [cytosol]
   Genes: Slc25a20

44. Carnitine O-Acetyltransferase
   l-carnitine + 11z-eicosenoyl coenzyme a <=> CoA + eicosenoylcarnitine(9)  (mitochondrion)
   Genes: Crat or Cpt2

45. HMR 2688
   l-carnitine [cytosol] + eicosenoylcarnitine(11) [mitochondrion] <=> l-carnitine [mitochondrion] + eicosenoylcarnitine(11) [cytosol]
   Genes: Slc25a20

46. Carnitine O-Acetyltransferase
   l-carnitine + 9z-eicosenoyl coenzyme a <=> CoA + eicosenoylcarnitine(11)  (mitochondrion)
   Genes: Crat or Cpt2

47. HMR 2691
   l-carnitine [mitochondrion] + 8z,11z-eicosadienoylcarnitine [cytosol] <=> l-carnitine [cytosol] + 8z,11z-eicosadienoylcarnitine [mitochondrion]
   Genes: Slc25a20

48. Carnitine O-Acetyltransferase
   l-carnitine + 8z,11z-eicosadienoyl coenzyme a <=> CoA + 8z,11z-eicosadienoylcarnitine  (mitochondrion)
   Genes: Crat or Cpt2

49. HMR 2695
   l-carnitine [mitochondrion] + 5z,8z,11z-eicosatrienoylcarnitine [cytosol] <=> l-carnitine [cytosol] + 5z,8z,11z-eicosatrienoylcarnitine [mitochondrion]
   Genes: Slc25a20

50. Carnitine O-Acetyltransferase
   l-carnitine + 5z,8z,11z-eicosatrienoyl coenzyme a <=> CoA + 5z,8z,11z-eicosatrienoylcarnitine  (mitochondrion)
   Genes: Crat or Cpt2

51. HMR 2700
   l-carnitine [cytosol] + heneicosanoylcarnitine [mitochondrion] <=> l-carnitine [mitochondrion] + heneicosanoylcarnitine [cytosol]
   Genes: Slc25a20

52. Carnitine O-Acetyltransferase
   CoA + heneicosanoylcarnitine <=> l-carnitine + heneicosanoyl coenzyme a  (mitochondrion)
   Genes: Crat or Cpt2

53. HMR 2703
   l-carnitine [cytosol] + docosanoylcarnitine [mitochondrion] <=> l-carnitine [mitochondrion] + docosanoylcarnitine [cytosol]
   Genes: Slc25a20

54. Carnitine O-Acetyltransferase
   CoA + docosanoylcarnitine <=> l-carnitine + docosanoyl coenzyme a  (mitochondrion)
   Genes: Crat or Cpt2

55. HMR 2706
   l-carnitine [cytosol] + docosenoylcarnitine [mitochondrion] <=> l-carnitine [mitochondrion] + docosenoylcarnitine [cytosol]
   Genes: Slc25a20

56. Carnitine O-Acetyltransferase
   l-carnitine + Docosenoyl-CoA <=> CoA + docosenoylcarnitine  (mitochondrion)
   Genes: Crat or Cpt2

57. HMR 2709
   l-carnitine [cytosol] + docosenoylcarnitine(11) [mitochondrion] <=> l-carnitine [mitochondrion] + docosenoylcarnitine(11) [cytosol]
   Genes: Slc25a20

58. Carnitine O-Acetyltransferase
   l-carnitine + 11z-docosenoyl coenzyme a <=> CoA + docosenoylcarnitine(11)  (mitochondrion)
   Genes: Crat or Cpt2

59. HMR 2712
   l-carnitine [cytosol] + octadecatrienoylcarnitine [mitochondrion] <=> l-carnitine [mitochondrion] + octadecatrienoylcarnitine [cytosol]
   Genes: Slc25a20

60. Carnitine O-Acetyltransferase
   CoA + octadecatrienoylcarnitine <=> l-carnitine + (9Z,12Z,15Z-Octadecatrienoyl) coenzyme A  (mitochondrion)
   Genes: Crat or Cpt2

61. HMR 2715
   l-carnitine [mitochondrion] + stearidonyl carnitine [cytosol] <=> l-carnitine [cytosol] + stearidonyl carnitine [mitochondrion]
   Genes: Slc25a20

62. HMR 2718
   l-carnitine [mitochondrion] + eicosatetranoyl carnitine [cytosol] <=> l-carnitine [cytosol] + eicosatetranoyl carnitine [mitochondrion]
   Genes: Slc25a20

63. HMR 2722
   l-carnitine [mitochondrion] + O-timnodonyl-L-carnitine [cytosol] <=> l-carnitine [cytosol] + O-timnodonyl-L-carnitine [mitochondrion]
   Genes: Slc25a20

64. HMR 2727
   l-carnitine [mitochondrion] + clupanodonyl carnitine [cytosol] <=> l-carnitine [cytosol] + clupanodonyl carnitine [mitochondrion]
   Genes: Slc25a20

65. HMR 2731
   l-carnitine [cytosol] + cervonyl carnitine [mitochondrion] <=> l-carnitine [mitochondrion] + cervonyl carnitine [cytosol]
   Genes: Slc25a20

66. HMR 2734
   l-carnitine [mitochondrion] + 11z,14z,17z-eicosatrienoylcarnitine [cytosol] <=> l-carnitine [cytosol] + 11z,14z,17z-eicosatrienoylcarnitine [mitochondrion]
   Genes: Slc25a20

67. Carnitine O-Acetyltransferase
   l-carnitine + 11z,14z,17z-eicosatrienoyl coenzyme a <=> CoA + 11z,14z,17z-eicosatrienoylcarnitine  (mitochondrion)
   Genes: Crat or Cpt2

68. HMR 2737
   l-carnitine [mitochondrion] + 13z,16z,19z-docosatrienoylcarnitine [cytosol] <=> l-carnitine [cytosol] + 13z,16z,19z-docosatrienoylcarnitine [mitochondrion]
   Genes: Slc25a20

69. Carnitine O-Acetyltransferase
   l-carnitine + 13z,16z,19z-docosatrienoyl coenzyme a <=> CoA + 13z,16z,19z-docosatrienoylcarnitine  (mitochondrion)
   Genes: Crat or Cpt2

70. HMR 2740
   l-carnitine [mitochondrion] + 10z,13z,16z,19z-docosatetraenoylcarnitine [cytosol] <=> l-carnitine [cytosol] + 10z,13z,16z,19z-docosatetraenoylcarnitine [mitochondrion]
   Genes: Slc25a20

71. Carnitine O-Acetyltransferase
   l-carnitine + 10z,13z,16z,19z-docosatetraenoyl coenzyme a <=> CoA + 10z,13z,16z,19z-docosatetraenoylcarnitine  (mitochondrion)
   Genes: Crat or Cpt2

72. HMR_2744
   l-carnitine [cytosol] + linoleyl carnitine [mitochondrion] <=> l-carnitine [mitochondrion] + linoleyl carnitine [cytosol]
   Genes: Slc25a20

73. HMR_2748
   l-carnitine [cytosol] + gamma-linolenyl carnitine [mitochondrion] <=> l-carnitine [mitochondrion] + gamma-linolenyl carnitine [cytosol]
   Genes: Slc25a20

74. HMR 2753
   l-carnitine [cytosol] + O-dihomo-gamma-linolenyl-L-carnitine [mitochondrion] <=> l-carnitine [mitochondrion] + O-dihomo-gamma-linolenyl-L-carnitine [cytosol]
   Genes: Slc25a20

75. HMR 2757
   l-carnitine [cytosol] + c20:4 carnitine [mitochondrion] <=> l-carnitine [mitochondrion] + c20:4 carnitine [cytosol]
   Genes: Slc25a20

76. HMR 2760
   l-carnitine [cytosol] + Docosa-4,7,10,13,16-pentaenoyl carnitine [mitochondrion] <=> l-carnitine [mitochondrion] + Docosa-4,7,10,13,16-pentaenoyl carnitine [cytosol]
   Genes: Slc25a20

77. HMR 2764
   l-carnitine [mitochondrion] + Docosa-4,7,10,13,16-pentaenoyl carnitine [cytosol] <=> l-carnitine [cytosol] + Docosa-4,7,10,13,16-pentaenoyl carnitine [mitochondrion]
   Genes: Slc25a20

78. HMR 2769
   l-carnitine [cytosol] + 11z,14z-eicosadienoylcarnitine [mitochondrion] <=> l-carnitine [mitochondrion] + 11z,14z-eicosadienoylcarnitine [cytosol]
   Genes: Slc25a20

79. Carnitine O-Acetyltransferase
   l-carnitine + (11z,14z)-icosadienoyl coenzyme a <=> CoA + 11z,14z-eicosadienoylcarnitine  (mitochondrion)
   Genes: Crat or Cpt2

80. HMR 2772
   l-carnitine [mitochondrion] + 13z,16z-docosadienoylcarnitine [cytosol] <=> l-carnitine [cytosol] + 13z,16z-docosadienoylcarnitine [mitochondrion]
   Genes: Slc25a20

81. Carnitine O-Acetyltransferase
   l-carnitine + 13z,16z-docosadienoyl coenzyme a <=> CoA + H+ + 13z,16z-docosadienoylcarnitine  (mitochondrion)
   Genes: Crat or Cpt2

82. HMR 2775
   l-carnitine [mitochondrion] + 10z,13z,16z-docosatrienoylcarnitine [cytosol] <=> l-carnitine [cytosol] + 10z,13z,16z-docosatrienoylcarnitine [mitochondrion]
   Genes: Slc25a20

83. Carnitine O-Acetyltransferase
   l-carnitine + 10z,13z,16z-docosatrienoyl coenzyme a <=> CoA + 10z,13z,16z-docosatrienoylcarnitine  (mitochondrion)
   Genes: Crat or Cpt2

84. carnitine/acyl carnitine translocase, peroxisome
   l-carnitine [cytosol] + c20:4 carnitine [peroxisome] => l-carnitine [peroxisome] + c20:4 carnitine [cytosol]

85. Mitochondrial Carrier (Mc) Tcdb:2.A.29.8.3
   l-carnitine [mitochondrion] + octanoyl carnitine [cytosol] <=> l-carnitine [cytosol] + octanoyl carnitine [mitochondrion]
   Genes: Slc25a20

86. Mitochondrial Carrier (Mc) Tcdb:2.A.29.8.3
   l-carnitine [mitochondrion] + L-Palmitoylcarnitine [cytosol] <=> l-carnitine [cytosol] + L-Palmitoylcarnitine [mitochondrion]
   Genes: Slc25a20

87. Mitochondrial Carrier (Mc) Tcdb:2.A.29.8.3
   l-carnitine [mitochondrion] + propionyl-carnitine [cytosol] <=> l-carnitine [cytosol] + propionyl-carnitine [mitochondrion]
   Genes: Slc25a20

88. Mitochondrial Carrier (Mc) Tcdb:2.A.29.8.3
   butyryl carnitine [cytosol] + l-carnitine [mitochondrion] <=> l-carnitine [cytosol] + butyryl carnitine [mitochondrion]
   Genes: Slc25a20

89. acetate mitochondrial transport via proton symport
   H+ [cytosol] + acetate [cytosol] <=> H+ [mitochondrion] + acetate [mitochondrion]
   Genes: Slc16a1

90. adenosine facilated transport in mitochondria
   adenosine [cytosol] <=> adenosine [mitochondrion]
   Genes: LOC100754792

91. diffusion of S-Adenosyl-L-homocysteine
   s-adenosyl-l-homocysteine [mitochondrion] <=> s-adenosyl-l-homocysteine [cytosol]

92. S-Adenosyl-L-methionine reversible transport, mitochondrial
   s-adenosyl-l-methionine [cytosol] + s-adenosyl-l-homocysteine [mitochondrion] <=> s-adenosyl-l-homocysteine [cytosol] + s-adenosyl-l-methionine [mitochondrion]
   Genes: Slc25a26

93. diffusion of S-Adenosyl-L-methionine
   s-adenosyl-l-methionine [cytosol] <=> s-adenosyl-l-methionine [mitochondrion]
   Genes: Slc25a26

94. aldosterone intracellular transport
   aldstrn c [cytosol] <=> aldstrn c [mitochondrion]

95. L-asparagine transport, mitochondrial
   l-asparagine [cytosol] => l-asparagine [mitochondrion]

96. ADP/ATP transporter, mitochondrial, EC 2.7.4.6
   adp c10h12n5o10p2 [cytosol] + atp c10h12n5o13p3 [mitochondrion] => atp c10h12n5o13p3 [cytosol] + adp c10h12n5o10p2 [mitochondrion]
   Genes: Slc25a31 or Slc25a5 or Slc25a4 or Slc25a42 or LOC100761654

97. Beta-alanine reversible mitochondrial transport (diffusion)
   beta-alanine [cytosol] <=> beta-alanine [mitochondrion]

98. (R)-3-Hydroxybutanoate mitochondrial transport via H+ symport
   H+ [cytosol] + (r)-3-hydroxybutanoate [cytosol] <=> H+ [mitochondrion] + (r)-3-hydroxybutanoate [mitochondrion]

99. BiGGEx08
   nicotinamide [mitochondrion] <=> nicotinamide [extracellular space]
   Genes: Abcc4 or Abcc5

100. Butyrate mitochondrial transport via proton symport, reversible
   H+ [cytosol] + butyrate (n-c4:0) [cytosol] <=> H+ [mitochondrion] + butyrate (n-c4:0) [mitochondrion]
   Genes: Slc16a1

101. Cob(II)alamine transport, mitochondrial
   cob ii alamin c62h88con13o14p [cytosol] => cob ii alamin c62h88con13o14p [mitochondrion]
   Genes: Mmaa

102. choline transport via diffusion (cytosol to mitochondria)
   H+ [mitochondrion] + choline c5h14no [cytosol] <=> H+ [cytosol] + choline c5h14no [mitochondrion]
   Genes: Slc44a1

103. cholesterol intracellular transport
   chsterol c [lysosome] <=> chsterol c [mitochondrion]
   Genes: Stard3

104. cholesterol intracellular transport
   chsterol c [endoplasmic reticulum] <=> chsterol c [mitochondrion]
   Genes: Stard3

105. cholesterol intracellular transport
   chsterol c [cytosol] <=> chsterol c [mitochondrion]
   Genes: Stard3

106. CTP diffusion in mitochondrion
   ctp c9h12n3o14p3 [cytosol] <=> ctp c9h12n3o14p3 [mitochondrion]
   Genes: Slc25a36

107. Cyanide transport via diffusion (mitochondrial)
   hydrogen cyanide [cytosol] <=> hydrogen cyanide [mitochondrion]

108. cytidine facilated transport in mitochondria
   cytidine [cytosol] <=> cytidine [mitochondrion]
   Genes: LOC100754792

109. diacylglycerol mitochondrion transport
   Diacylglycerol [cytosol] => Diacylglycerol [mitochondrion]
   Genes: LOC100765800 or LOC100766093

110. deoxycytidine facilated transport in mitochondria
   deoxycytidine [cytosol] <=> deoxycytidine [mitochondrion]
   Genes: LOC100754792

111. lipid, flip-flop intracellular transport
   all trans decaprenyl diphosphate [cytosol] <=> all trans decaprenyl diphosphate [mitochondrion]

112. deoyguanosine transport in mitochondria
   deoxyguanosine [cytosol] <=> deoxyguanosine [mitochondrion]

113. D-lactate transport, mitochondrial
   H+ [cytosol] + (r)-lactate [cytosol] <=> H+ [mitochondrion] + (r)-lactate [mitochondrion]
   Genes: Slc16a1

114. dATP transport via ADP antiport
   adp c10h12n5o10p2 [mitochondrion] + datp c10h12n5o12p3 [cytosol] => adp c10h12n5o10p2 [cytosol] + datp c10h12n5o12p3 [mitochondrion]
   Genes: Slc25a19

115. dATP transport via ATP antiport
   atp c10h12n5o13p3 [mitochondrion] + datp c10h12n5o12p3 [cytosol] => atp c10h12n5o13p3 [cytosol] + datp c10h12n5o12p3 [mitochondrion]
   Genes: Slc25a19

116. dUTP transport via ADP antiport
   adp c10h12n5o10p2 [mitochondrion] + dutp c9h11n2o14p3 [cytosol] => adp c10h12n5o10p2 [cytosol] + dutp c9h11n2o14p3 [mitochondrion]
   Genes: Slc25a19

117. dUTP transport via ATP antiport
   atp c10h12n5o13p3 [mitochondrion] + dutp c9h11n2o14p3 [cytosol] => atp c10h12n5o13p3 [cytosol] + dutp c9h11n2o14p3 [mitochondrion]
   Genes: Slc25a19

118. dTTP transport via ATP antiport
   atp c10h12n5o13p3 [mitochondrion] + dttp c10h13n2o14p3 [cytosol] => atp c10h12n5o13p3 [cytosol] + dttp c10h13n2o14p3 [mitochondrion]
   Genes: Slc25a19

119. dTTP transport via ADP antiport
   adp c10h12n5o10p2 [mitochondrion] + dttp c10h13n2o14p3 [cytosol] => adp c10h12n5o10p2 [cytosol] + dttp c10h13n2o14p3 [mitochondrion]
   Genes: Slc25a19

120. dCTP transport via ADP antiport
   adp c10h12n5o10p2 [mitochondrion] + dctp c9h12n3o13p3 [cytosol] => adp c10h12n5o10p2 [cytosol] + dctp c9h12n3o13p3 [mitochondrion]
   Genes: Slc25a19

121. dCTP transport via ATP antiport
   atp c10h12n5o13p3 [mitochondrion] + dctp c9h12n3o13p3 [cytosol] => atp c10h12n5o13p3 [cytosol] + dctp c9h12n3o13p3 [mitochondrion]
   Genes: Slc25a19

122. dGTP transport via ATP antiport
   atp c10h12n5o13p3 [mitochondrion] + dgtp c10h12n5o13p3 [cytosol] => atp c10h12n5o13p3 [cytosol] + dgtp c10h12n5o13p3 [mitochondrion]
   Genes: Slc25a19

123. dGTP transport via ADP antiport
   adp c10h12n5o10p2 [mitochondrion] + dgtp c10h12n5o13p3 [cytosol] => adp c10h12n5o10p2 [cytosol] + dgtp c10h12n5o13p3 [mitochondrion]
   Genes: Slc25a19

124. iron (II) transport
   H+ [cytosol] + iron (fe2+) [cytosol] => H+ [mitochondrion] + iron (fe2+) [mitochondrion]
   Genes: Slc25a37 or Slc25a28

125. formate mitochondrial transport
   formate [mitochondrion] <=> formate [cytosol]

126. Fumarate:sulfite antiport, mitochondrial
   fumarate [cytosol] + sulfite [mitochondrion] <=> sulfite [cytosol] + fumarate [mitochondrion]
   Genes: Slc25a10

127. Fumarate:sulfate antiport, mitochondrial
   fumarate [cytosol] + sulfate [mitochondrion] <=> sulfate [cytosol] + fumarate [mitochondrion]
   Genes: Slc25a10

128. fumarate transport, mitochondrial
   fumarate [cytosol] + phosphate [mitochondrion] <=> phosphate [cytosol] + fumarate [mitochondrion]
   Genes: Slc25a10

129. Fumarate:thiosulfate antiport, mitochondrial
   fumarate [cytosol] + thiosulfate [mitochondrion] <=> fumarate [mitochondrion] + thiosulfate [cytosol]
   Genes: Slc25a10

130. Dicarboxylate/tricarboxylate carrier (fum:succ), mitochondrial
   fumarate [cytosol] + succinate [mitochondrion] <=> succinate [cytosol] + fumarate [mitochondrion]
   Genes: Slc25a10

131. Dicarboxylate/tricarboxylate carrier (fum:mal-L), mitochondrial
   fumarate [cytosol] + (s)-malate(2-) [mitochondrion] <=> (s)-malate(2-) [cytosol] + fumarate [mitochondrion]
   Genes: Slc25a10

132. alpha-ketoglutarate/malate transporter
   2-oxoglutarate [mitochondrion] + (s)-malate(2-) [cytosol] <=> 2-oxoglutarate [cytosol] + (s)-malate(2-) [mitochondrion]
   Genes: Slc25a11 or Slc25a10

133. Mitochondrial Carrier (MC) TCDB:2.A.29.7.2
   2-oxoglutarate [cytosol] + cis-aconitate [mitochondrion] <=> 2-oxoglutarate [mitochondrion] + cis-aconitate [cytosol]
   Genes: Slc25a1

134. Mitochondrial Carrier (MC) TCDB:2.A.29.7.2
   cis-aconitate [cytosol] + citrate [mitochondrion] <=> citrate [cytosol] + cis-aconitate [mitochondrion]
   Genes: Slc25a1

135. Mitochondrial Carrier (MC) TCDB:2.A.29.7.2
   cis-aconitate [cytosol] + isocitrate [mitochondrion] <=> cis-aconitate [mitochondrion] + isocitrate [cytosol]
   Genes: Slc25a1

136. Mitochondrial Carrier (MC) TCDB:2.A.29.7.2
   cis-aconitate [mitochondrion] + (s)-malate(2-) [cytosol] <=> cis-aconitate [cytosol] + (s)-malate(2-) [mitochondrion]
   Genes: Slc25a1

137. Mitochondrial Carrier (MC) TCDB:2.A.29.7.2
   cis-aconitate [mitochondrion] + oxalate [cytosol] <=> cis-aconitate [cytosol] + oxalate [mitochondrion]
   Genes: Slc25a1

138. Mitochondrial Carrier (MC) TCDB:2.A.29.7.2
   cis-aconitate [mitochondrion] + phosphoenolpyruvate [cytosol] <=> cis-aconitate [cytosol] + phosphoenolpyruvate [mitochondrion]
   Genes: Slc25a1

139. Mitochondrial Carrier (MC) TCDB:2.A.29.7.2
   succinate [cytosol] + cis-aconitate [mitochondrion] <=> succinate [mitochondrion] + cis-aconitate [cytosol]
   Genes: Slc25a1

140. succinate transport, mitochondrial
   succinate [cytosol] + phosphate [mitochondrion] <=> phosphate [cytosol] + succinate [mitochondrion]
   Genes: Slc25a10

141. Dicarboxylate/tricarboxylate carrier (akg:succ), mitochondrial
   2-oxoglutarate [cytosol] + succinate [mitochondrion] <=> 2-oxoglutarate [mitochondrion] + succinate [cytosol]
   Genes: Slc25a10

142. Transport of Glutarate, Mitochondrial
   2-oxoglutarate [mitochondrion] + glutarate [cytosol] <=> 2-oxoglutarate [cytosol] + glutarate [mitochondrion]
   Genes: Slc22a8

143. Mitochondrial Carrier (MC) TCDB:2.A.29.7.2
   2-oxoglutarate [cytosol] + citrate [mitochondrion] <=> 2-oxoglutarate [mitochondrion] + citrate [cytosol]
   Genes: Slc25a1

144. Mitochondrial Carrier (MC) TCDB:2.A.29.7.2
   2-oxoglutarate [cytosol] + cis-aconitate(3-); (1z)-prop-1-ene-1,2,3-tricarboxylat [mitochondrion] <=> 2-oxoglutarate [mitochondrion] + cis-aconitate(3-); (1z)-prop-1-ene-1,2,3-tricarboxylat [cytosol]
   Genes: Slc25a1

145. Mitochondrial Carrier (MC) TCDB:2.A.29.7.2
   citrate [mitochondrion] + cis-aconitate(3-); (1z)-prop-1-ene-1,2,3-tricarboxylat [cytosol] <=> citrate [cytosol] + cis-aconitate(3-); (1z)-prop-1-ene-1,2,3-tricarboxylat [mitochondrion]
   Genes: Slc25a1

146. Mitochondrial Carrier (MC) TCDB:2.A.29.7.2
   succinate [cytosol] + cis-aconitate(3-); (1z)-prop-1-ene-1,2,3-tricarboxylat [mitochondrion] <=> succinate [mitochondrion] + cis-aconitate(3-); (1z)-prop-1-ene-1,2,3-tricarboxylat [cytosol]
   Genes: Slc25a1

147. Mitochondrial Carrier (MC) TCDB:2.A.29.7.2
   (s)-malate(2-) [cytosol] + cis-aconitate(3-); (1z)-prop-1-ene-1,2,3-tricarboxylat [mitochondrion] <=> (s)-malate(2-) [mitochondrion] + cis-aconitate(3-); (1z)-prop-1-ene-1,2,3-tricarboxylat [cytosol]
   Genes: Slc25a1

148. Mitochondrial Carrier (MC) TCDB:2.A.29.7.2
   oxalate [cytosol] + cis-aconitate(3-); (1z)-prop-1-ene-1,2,3-tricarboxylat [mitochondrion] <=> oxalate [mitochondrion] + cis-aconitate(3-); (1z)-prop-1-ene-1,2,3-tricarboxylat [cytosol]
   Genes: Slc25a1

149. Mitochondrial Carrier (MC) TCDB:2.A.29.7.2
   H+ [cytosol] + 2-oxoglutarate [mitochondrion] + cis-aconitate(3-); (1z)-prop-1-ene-1,2,3-tricarboxylat [cytosol] => H+ [mitochondrion] + 2-oxoglutarate [cytosol] + cis-aconitate(3-); (1z)-prop-1-ene-1,2,3-tricarboxylat [mitochondrion]
   Genes: Slc25a1

150. Mitochondrial Carrier (MC) TCDB:2.A.29.7.2
   phosphoenolpyruvate [cytosol] + cis-aconitate(3-); (1z)-prop-1-ene-1,2,3-tricarboxylat [mitochondrion] <=> phosphoenolpyruvate [mitochondrion] + cis-aconitate(3-); (1z)-prop-1-ene-1,2,3-tricarboxylat [cytosol]
   Genes: Slc25a1

151. Mitochondrial Carrier (MC) TCDB:2.A.29.7.2
   H+ [cytosol] + succinate [mitochondrion] + cis-aconitate(3-); (1z)-prop-1-ene-1,2,3-tricarboxylat [cytosol] => H+ [mitochondrion] + succinate [cytosol] + cis-aconitate(3-); (1z)-prop-1-ene-1,2,3-tricarboxylat [mitochondrion]
   Genes: Slc25a1

152. Mitochondrial Carrier (MC) TCDB:2.A.29.2.2
   succinate [cytosol] + sulfate [mitochondrion] <=> succinate [mitochondrion] + sulfate [cytosol]
   Genes: Slc25a10

153. Malate:sulfate antiport, mitochondrial
   sulfate [mitochondrion] + (s)-malate(2-) [cytosol] <=> sulfate [cytosol] + (s)-malate(2-) [mitochondrion]
   Genes: Slc25a10

154. citrate transport, mitochondrial
   citrate [cytosol] + (s)-malate(2-) [mitochondrion] <=> citrate [mitochondrion] + (s)-malate(2-) [cytosol]
   Genes: Slc25a1

155. citrate transport, mitochondrial
   citrate [cytosol] + phosphoenolpyruvate [mitochondrion] <=> citrate [mitochondrion] + phosphoenolpyruvate [cytosol]
   Genes: Slc25a1

156. Citrate/succinate carrier, mitochondrial
   succinate [mitochondrion] + citrate [cytosol] <=> succinate [cytosol] + citrate [mitochondrion]
   Genes: Slc25a1

157. Isocitrate/citrate carrier, mitochondrial
   citrate [cytosol] + isocitrate [mitochondrion] <=> citrate [mitochondrion] + isocitrate [cytosol]
   Genes: Slc25a1

158. Mitochondrial Carrier (MC) TCDB:2.A.29.7.2
   citrate [mitochondrion] + oxalate [cytosol] <=> citrate [cytosol] + oxalate [mitochondrion]
   Genes: Slc25a1

159. HMR 4964
   H+ [cytosol] + citrate [cytosol] + (s)-malate(2-) [mitochondrion] => H+ [mitochondrion] + citrate [mitochondrion] + (s)-malate(2-) [cytosol]
   Genes: Slc25a1

160. Malate:sulfite antiport, mitochondrial
   sulfite [mitochondrion] + (s)-malate(2-) [cytosol] <=> sulfite [cytosol] + (s)-malate(2-) [mitochondrion]
   Genes: Slc25a10

161. malate transport, mitochondrial
   phosphate [mitochondrion] + (s)-malate(2-) [cytosol] <=> phosphate [cytosol] + (s)-malate(2-) [mitochondrion]
   Genes: Slc25a10